A KEGG organism pathway
Organism: Prionailurus viverrinus (fishing cat) (Eukaryotes > Animals > Mammals > Carnivora) (part 3 of 3)
Derived from the reference map by orthology, which does not show that the pathway is active here.

Further reactions
  Glutaryl-CoA <=> Crotonoyl-CoA. Glutaryl-CoA + Electron-transferring flavoprotein <=> Crotonoyl-CoA + Reduced electron-transferring flavoprotein + CO2 (R02488, EC 1.3.8.6). Catalysed by glutaryl-CoA dehydrogenase: GCDH (125152753).
  L-2-Aminoadipate 6-semialdehyde <=> N6-(L-1,3-Dicarboxypropyl)-L-lysine. N6-(L-1,3-Dicarboxypropyl)-L-lysine + NAD+ + H2O <=> L-Glutamate + L-2-Aminoadipate 6-semialdehyde + NADH + H+ (R02313, EC 1.5.1.9). Catalysed by alpha-aminoadipic semialdehyde synthase: AASS (125160638).
  N6-(L-1,3-Dicarboxypropyl)-L-lysine <=> L-Lysine. N6-(L-1,3-Dicarboxypropyl)-L-lysine + NADP+ + H2O <=> L-Lysine + 2-Oxoglutarate + NADPH + H+ (R00716, EC 1.5.1.8). Catalysed by alpha-aminoadipic semialdehyde synthase: AASS.
  L-2-Aminoadipate <=> L-2-Aminoadipate 6-semialdehyde. L-2-Aminoadipate 6-semialdehyde + NAD+ + H2O <=> L-2-Aminoadipate + NADH + H+ (R03102, EC 1.2.1.31). Catalysed by aldehyde dehydrogenase family 7 member A1: ALDH7A1.
  L-2-Aminoadipate <=> L-2-Aminoadipate 6-semialdehyde. L-2-Aminoadipate 6-semialdehyde + NADP+ + H2O <=> L-2-Aminoadipate + NADPH + H+ (R03103, EC 1.2.1.31). Catalysed by aldehyde dehydrogenase family 7 member A1: ALDH7A1.
  Cephalosporin C <=> (7R)-7-(5-Carboxy-5-oxopentanoyl)aminocephalosporinate. Cephalosporin C + H2O + Oxygen <=> (7R)-7-(5-Carboxy-5-oxopentanoyl)aminocephalosporinate + Ammonia + Hydrogen peroxide (R07400, EC 1.4.3.3). Catalysed by D-amino-acid oxidase: DAO (125149170).
  S-Adenosyl-L-methionine <=> S-Adenosylmethioninamine. S-Adenosyl-L-methionine + H+ <=> S-Adenosylmethioninamine + CO2 (R00178, EC 4.1.1.50). Catalysed by S-adenosylmethionine decarboxylase: AMD1 (125166052).
  L-Arginine <=> Urea + L-Ornithine. L-Arginine + H2O <=> L-Ornithine + Urea (R00551, EC 3.5.3.1). Catalysed by arginase: ARG1 (125166043), ARG2 (125167353).
  L-Arginine <=> L-Citrulline. 2 L-Arginine + 4 Oxygen + 3 NADPH + 3 H+ <=> 2 Nitric oxide + 2 L-Citrulline + 3 NADP+ + 4 H2O (R00557, EC 1.14.13.39). Catalysed by nitric-oxide synthase, brain: NOS1 (125149674); nitric-oxide synthase, inducible: NOS2 (125151438); nitric-oxide synthase, endothelial: NOS3 (125154173).
  L-Arginine <=> Agmatine. L-Arginine <=> Agmatine + CO2 (R00566, EC 4.1.1.19). Catalysed by arginine decarboxylase: AZIN2 (125173253).
  Propanoyl-CoA <=> (S)-Methylmalonyl-CoA. ATP + Propanoyl-CoA + HCO3- <=> ADP + Orthophosphate + (S)-Methylmalonyl-CoA (R01859, EC 6.4.1.3). Catalysed by propionyl-CoA carboxylase alpha subunit: PCCA (125168189); propionyl-CoA carboxylase beta subunit: PCCB (125174673).
  Isocitrate <=> 2-Oxoglutarate. Isocitrate + NAD+ <=> 2-Oxoglutarate + CO2 + NADH + H+ (R00709, EC 1.1.1.41). Catalysed by isocitrate dehydrogenase (NAD+): IDH3A (125158998), IDH3G (125159315), IDH3B (125162563), 125176616.
  Isocitrate <=> Oxalosuccinate. Isocitrate + NADP+ <=> Oxalosuccinate + NADPH + H+ (R01899, EC 1.1.1.42). Catalysed by isocitrate dehydrogenase: IDH2 (125167382), IDH1 (125173545).
  Oxalosuccinate <=> 2-Oxoglutarate. Oxalosuccinate <=> 2-Oxoglutarate + CO2 (R00268, EC 1.1.1.42). Catalysed by isocitrate dehydrogenase: IDH2, IDH1.
  (S)-Malate <=> Fumarate. (S)-Malate <=> Fumarate + H2O (R01082, EC 4.2.1.2). Catalysed by fumarate hydratase, class II: FH (125155563).
  D-Glucose 1-phosphate <=> alpha-D-Glucose 6-phosphate (R00959, EC 5.4.2.2). Catalysed by phosphoglucomutase: PGM1 (125173426); phosphoglucomutase / phosphopentomutase: PGM2 (125164028).
  alpha-D-Glucose 6-phosphate <=> beta-D-Glucose 6-phosphate (R02739, EC 5.3.1.9). Catalysed by glucose-6-phosphate isomerase: GPI (125152473).
  beta-D-Glucose 6-phosphate <=> D-Glucono-1,5-lactone 6-phosphate. beta-D-Glucose 6-phosphate + NADP+ <=> D-Glucono-1,5-lactone 6-phosphate + NADPH + H+ (R02736, EC 1.1.1.363, 1.1.1.49). Catalysed by glucose-6-phosphate 1-dehydrogenase: G6PD (125159285); hexose-6-phosphate dehydrogenase: H6PD (125172593).
  D-Glucono-1,5-lactone 6-phosphate <=> 6-Phospho-D-gluconate. D-Glucono-1,5-lactone 6-phosphate + H2O <=> 6-Phospho-D-gluconate (R02035, EC 3.1.1.31). Catalysed by 6-phosphogluconolactonase: PGLS (125161208); hexose-6-phosphate dehydrogenase: H6PD.
  6-Phospho-D-gluconate <=> D-Ribulose 5-phosphate. 6-Phospho-D-gluconate + NADP+ <=> D-Ribulose 5-phosphate + CO2 + NADPH + H+ (R01528, EC 1.1.1.44). Catalysed by 6-phosphogluconate dehydrogenase: PGD (125171943).
  6-Phospho-D-gluconate <=> D-Ribulose 5-phosphate. 6-Phospho-D-gluconate + NAD+ <=> D-Ribulose 5-phosphate + CO2 + NADH + H+ (R10221, EC 1.1.1.343). Catalysed by 6-phosphogluconate dehydrogenase: PGD.
  beta-D-Glucose 6-phosphate <=> D-Glucono-1,5-lactone 6-phosphate. beta-D-Glucose 6-phosphate + NAD+ <=> D-Glucono-1,5-lactone 6-phosphate + NADH + H+ (R10907, EC 1.1.1.363). Catalysed by glucose-6-phosphate 1-dehydrogenase: G6PD.
  alpha-D-Glucose 6-phosphate <=> beta-D-Fructose 6-phosphate (R02740, EC 5.3.1.9). Catalysed by glucose-6-phosphate isomerase: GPI.
  alpha-D-Glucose 6-phosphate <=> D-Fructose 6-phosphate (R13199, EC 5.3.1.9). Catalysed by glucose-6-phosphate isomerase: GPI.
  D-Glucose 1-phosphate <=> D-Glucose 6-phosphate (R08639, EC 5.4.2.2). Catalysed by phosphoglucomutase: PGM1.
  D-Glucose 6-phosphate <=> D-Glucose. ATP + D-Glucose <=> ADP + D-Glucose 6-phosphate (R00299, EC 2.7.1.1, 2.7.1.2). Catalysed by hexokinase: HK1 (125147781), HKDC1 (125147923), HK3 (125148831), HK2 (125162625); glucokinase: GCK (125153345).
  D-Glucono-1,5-lactone <=> D-Gluconic acid. D-Glucono-1,5-lactone + H2O <=> D-Gluconic acid (R01519, EC 3.1.1.17). Catalysed by gluconolactonase: RGN (125157410).
  D-Gluconic acid <=> 6-Phospho-D-gluconate. ATP + D-Gluconic acid <=> ADP + 6-Phospho-D-gluconate (R01737, EC 2.7.1.12). Catalysed by gluconokinase: IDNK (125150148).
  D-Glucose 6-phosphate <=> D-Glucose. D-Glucose 6-phosphate + H2O <=> D-Glucose + Orthophosphate (R00303, EC 3.1.3.9). Catalysed by glucose-6-phosphatase: G6PC3 (125158417), G6PC1 (125158544), G6PC2 (125173828).
  D-Glucose 6-phosphate <=> D-Fructose 6-phosphate (R00771, EC 5.3.1.9). Catalysed by glucose-6-phosphate isomerase: GPI.
  D-Glucose 6-phosphate <=> 1D-myo-Inositol 3-phosphate (R07324, EC 5.5.1.4). Catalysed by myo-inositol-1-phosphate synthase: ISYNA1 (125160719).
  1D-myo-Inositol 3-phosphate <=> myo-Inositol. 1D-myo-Inositol 3-phosphate + H2O <=> myo-Inositol + Orthophosphate (R01187, EC 3.1.3.25). Catalysed by myo-inositol-1(or 4)-monophosphatase: IMPA2 (125149545), IMPA1 (125156317).
  Starch <=> D-Glucose 1-phosphate. Starch + Orthophosphate <=> Amylose + D-Glucose 1-phosphate (R02111, EC 2.4.1.1). Catalysed by glycogen phosphorylase: PYGM (125147098), PYGB (125161836), PYGL (125167706); glycogen debranching enzyme: AGL (125172024).
  Starch <=> Maltose + Dextrin. Starch <=> Dextrin + Maltose (R02112, EC 3.2.1.1). Catalysed by alpha-amylase: AMY2B (125172046).
  Maltodextrin <=> Maltose. Maltodextrin + H2O <=> Maltose (R11262, EC 3.2.1.1). Catalysed by alpha-amylase: AMY2B.
  alpha,alpha-Trehalose <=> D-Glucose. alpha,alpha-Trehalose + H2O <=> 2 D-Glucose (R00010, EC 3.2.1.28). Catalysed by alpha,alpha-trehalase: TREH (125176404).
  Succinate <=> Succinyl-CoA. GTP + Succinate + CoA <=> GDP + Orthophosphate + Succinyl-CoA (R00432, EC 6.2.1.4). Catalysed by succinyl-CoA synthetase alpha subunit: SUCLG1 (125162527); succinyl-CoA synthetase beta subunit: SUCLG2 (125156727), SUCLA2 (125172136).
  Succinate <=> Succinyl-CoA. ITP + Succinate + CoA <=> IDP + Orthophosphate + Succinyl-CoA (R00727, EC 6.2.1.4). Catalysed by succinyl-CoA synthetase alpha subunit: SUCLG1; succinyl-CoA synthetase beta subunit: SUCLG2, SUCLA2.
  Succinate <=> Fumarate. Quinone + Succinate <=> Hydroquinone + Fumarate (R02164, EC 1.3.5.1). Catalysed by succinate dehydrogenase (ubiquinone) flavoprotein subunit: SDHA (125159809); succinate dehydrogenase (ubiquinone) iron-sulfur subunit: SDHB (125173302); succinate dehydrogenase (ubiquinone) cytochrome b560 subunit: SDHC (125155040); succinate dehydrogenase (ubiquinone) membrane anchor subunit: SDHD (125176290).
  L-Threonine <=> Glycine. L-Threonine <=> Glycine + Acetaldehyde (R00751, EC 4.1.2.48). Catalysed by threonine aldolase: 125152018.
  L-Threonine <=> 2-Oxobutanoate. L-Threonine <=> 2-Oxobutanoate + Ammonia (R00996, EC 4.3.1.19). Catalysed by L-serine/L-threonine ammonia-lyase: SDS, SDSL.
  Fe-coproporphyrin III <=> Coproporphyrin III. Fe-coproporphyrin III + 2 H+ <=> Coproporphyrin III + Fe2+ (R11329, EC 4.99.1.9). Catalysed by protoporphyrin/coproporphyrin ferrochelatase: FECH.
  Aminofructose 6-phosphate <=> Iminoerythrose 4-phosphate. Aminofructose 6-phosphate + D-Ribose 5-phosphate <=> Iminoerythrose 4-phosphate + Sedoheptulose 7-phosphate (R06590, EC 2.2.1.1). Catalysed by transketolase: TKTL1, TKT, TKTL2.
  Cadaverine <=> 5-Aminopentanal. Cadaverine + H2O + Oxygen <=> 5-Aminopentanal + Ammonia + Hydrogen peroxide (R06740, EC 1.4.3.21). Catalysed by primary-amine oxidase: 125158574, AOC2, 125158723.
  AMP <=> ADP. ADP + H2O <=> AMP + Orthophosphate (R00122, EC 3.6.1.5). Catalysed by apyrase: ENTPD1, ENTPD8, ENTPD3.
  AMP <=> ADP. ATP + AMP <=> 2 ADP (R00127, EC 2.7.4.3). Catalysed by adenylate kinase: AK1 (125149917), AK8 (125150815), AK7 (125168147), AK5 (125172963), AK2 (125173247), AK4 (125173463); adenylate kinase: AK6 (125161979); adenylate/nucleoside-diphosphate kinase: AK9.
  AMP <=> IMP. AMP + H2O <=> IMP + Ammonia (R00181, EC 3.5.4.6). Catalysed by AMP deaminase: AMPD2 (125171550), AMPD1 (125173503), AMPD3 (125176357).
  IMP <=> 1-(5'-Phosphoribosyl)-5-formamido-4-imidazolecarboxamide. IMP + H2O <=> 1-(5'-Phosphoribosyl)-5-formamido-4-imidazolecarboxamide (R01127, EC 3.5.4.10). Catalysed by phosphoribosylaminoimidazolecarboxamide formyltransferase / IMP cyclohydrolase: ATIC (125172914).
  IMP <=> Xanthosine 5'-phosphate. IMP + NAD+ + H2O <=> Xanthosine 5'-phosphate + NADH + H+ (R01130, EC 1.1.1.205). Catalysed by IMP dehydrogenase: IMPDH2 (125150867), IMPDH1 (125161002).
  Xanthosine 5'-phosphate <=> Xanthine. Xanthosine 5'-phosphate + Diphosphate <=> Xanthine + 5-Phospho-alpha-D-ribose 1-diphosphate (R02142, EC 2.4.2.8). Catalysed by hypoxanthine phosphoribosyltransferase: 125150864, HPRT1 (125157367).
  Xanthosine 5'-phosphate <=> Xanthosine. Xanthosine 5'-phosphate + H2O <=> Xanthosine + Orthophosphate (R02719, EC 3.1.3.5). Catalysed by 5'-nucleotidase: NT5C2 (125148180), NT5M (125151287), NT5C (125151904), NT5C1B (125162745), NT5DC4 (125162961), NT5C1A (125173287); 5'-nucleotidase: NT5E (125166227).
  Xanthosine <=> Xanthine. Xanthosine + Orthophosphate <=> Xanthine + alpha-D-Ribose 1-phosphate (R02297, EC 2.4.2.1). Catalysed by purine-nucleoside phosphorylase: PNP (125168581).
  AMP <=> ADP. Nucleoside triphosphate + AMP <=> NDP + ADP (R00333, EC 2.7.4.10). Catalysed by nucleoside-triphosphate--adenylate kinase: AK3 (125150670).
  L-Asparagine <=> L-Aspartate. L-Asparagine + H2O <=> L-Aspartate + Ammonia (R00485, EC 3.5.1.1). Catalysed by L-asparaginase / beta-aspartyl-peptidase: ASRGL1 (125176622).
  Sulfate <=> Adenylyl sulfate. ATP + Sulfate <=> Diphosphate + Adenylyl sulfate (R00529, EC 2.7.7.4). Catalysed by 3'-phosphoadenosine 5'-phosphosulfate synthase: PAPSS2 (125148243), PAPSS1 (125164068).
  L-Asparagine <=> L-Aspartate. ATP + L-Aspartate + L-Glutamine + H2O <=> AMP + Diphosphate + L-Asparagine + L-Glutamate (R00578, EC 6.3.5.4). Catalysed by asparagine synthase (glutamine-hydrolysing): ASNS (125147882).
  N-Acetylornithine <=> L-Ornithine. N-Acetylornithine + H2O <=> Acetate + L-Ornithine (R00669, EC 3.5.1.14). Catalysed by aminoacylase: ACY1 (125156506).
  (S)-Lactate <=> Pyruvate. (S)-Lactate + NAD+ <=> Pyruvate + NADH + H+ (R00703, EC 1.1.1.27). Catalysed by L-lactate dehydrogenase: 125165733, LDHB (125170885), LDHA (125176308), 125176309.
  Ethanol <=> Acetaldehyde. Ethanol + NADP+ <=> Acetaldehyde + NADPH + H+ (R00746, EC 1.1.1.2). Catalysed by alcohol dehydrogenase (NADP+): AKR1A1 (125172053).
  Ethanol <=> Acetaldehyde. Ethanol + NAD+ <=> Acetaldehyde + NADH + H+ (R00754, EC 1.1.1.1). Catalysed by S-(hydroxymethyl)glutathione dehydrogenase / alcohol dehydrogenase: ADH5 (125163676); alcohol dehydrogenase 1/7: 125163675.
  5-Phosphoribosylamine <=> 5-Phospho-alpha-D-ribose 1-diphosphate. 5-Phosphoribosylamine + Diphosphate + L-Glutamate <=> L-Glutamine + 5-Phospho-alpha-D-ribose 1-diphosphate + H2O (R01072, EC 2.4.2.14). Catalysed by amidophosphoribosyltransferase: PPAT (125163378).
  L-Leucine <=> 4-Methyl-2-oxopentanoate. L-Leucine + 2-Oxoglutarate <=> 4-Methyl-2-oxopentanoate + L-Glutamate (R01090, EC 2.6.1.42). Catalysed by branched-chain amino acid aminotransferase: BCAT2, BCAT1.
  Butanoyl-CoA <=> Crotonoyl-CoA. Butanoyl-CoA + FAD <=> FADH2 + Crotonoyl-CoA (R01175, EC 1.3.3.6, 1.3.8.1, 1.3.8.7). Catalysed by acyl-CoA oxidase: ACOX1, ACOX3; butyryl-CoA dehydrogenase: ACADS (125149544); acyl-CoA dehydrogenase: ACADM (125172079); short-chain 2-methylacyl-CoA dehydrogenase: ACADSB (125147399).
  alpha-D-Glucose <=> beta-D-Glucose (R01602, EC 5.1.3.3). Catalysed by aldose 1-epimerase: GALM (125161507).
  beta-D-Glucose <=> beta-D-Glucose 6-phosphate. ATP + beta-D-Glucose <=> ADP + beta-D-Glucose 6-phosphate (R01600, EC 2.7.1.1, 2.7.1.2). Catalysed by hexokinase: HK1, HKDC1, HK3, HK2; glucokinase: GCK.
  beta-D-Glucose <=> beta-D-Glucose 6-phosphate. beta-D-Glucose + ADP <=> beta-D-Glucose 6-phosphate + AMP (R09086, EC 2.7.1.147). Catalysed by ADP-dependent glucokinase: ADPGK (125168234).
  alpha-D-Glucose <=> alpha-D-Glucose 6-phosphate. ATP + alpha-D-Glucose <=> ADP + alpha-D-Glucose 6-phosphate (R01786, EC 2.7.1.1, 2.7.1.2). Catalysed by hexokinase: HK1, HKDC1, HK3, HK2; glucokinase: GCK.
  (S)-3-Hydroxybutanoyl-CoA <=> Acetoacetyl-CoA. (S)-3-Hydroxybutanoyl-CoA + NAD+ <=> Acetoacetyl-CoA + NADH + H+ (R01975, EC 1.1.1.35). Catalysed by 3-hydroxyacyl-CoA dehydrogenase: HADH (125164268); enoyl-CoA hydratase / 3-hydroxyacyl-CoA dehydrogenase / 3,2-trans-enoyl-CoA isomerase: EHHADH (125175562).
  2-Hexaprenyl-3-methyl-5-hydroxy-6-methoxy-1,4-benzoquinone <=> Ubiquinone-6. 2-Hexaprenyl-3-methyl-5-hydroxy-6-methoxy-1,4-benzoquinone + S-Adenosyl-L-methionine <=> Ubiquinone-6 + S-Adenosyl-L-homocysteine (R02175, EC 2.1.1.64). Catalysed by polyprenyldihydroxybenzoate methyltransferase / 3-demethylubiquinol 3-O-methyltransferase: COQ3.
  Bilirubin <=> Bilirubin beta-diglucuronide. 2 UDP-glucuronate + Bilirubin <=> 2 UDP + Bilirubin beta-diglucuronide (R02389, EC 2.4.1.17). Catalysed by glucuronosyltransferase: 125163811, 125164241, 125172580, 125172582.
  Bilirubin beta-diglucuronide <=> D-Urobilinogen. Bilirubin beta-diglucuronide + 2 H2O + 3 Reduced acceptor <=> D-Urobilinogen + 2 D-Glucuronate + 3 Acceptor (R04979, EC 3.2.1.31). Catalysed by beta-glucuronidase: GUSB (125154569).
  Bilirubin <=> Biliverdin. Bilirubin + NAD+ <=> Biliverdin + NADH + H+ (R02391, EC 1.3.1.24). Catalysed by biliverdin reductase: BLVRA (125156476); biliverdin reductase / flavin reductase: BLVRB (125152916).
  Bilirubin <=> Biliverdin. Bilirubin + NADP+ <=> Biliverdin + NADPH + H+ (R02393, EC 1.3.1.24). Catalysed by biliverdin reductase: BLVRA; biliverdin reductase / flavin reductase: BLVRB.
  Prunasin <=> Mandelonitrile. Prunasin + H2O <=> Mandelonitrile + D-Glucose (R02558, EC 3.2.1.21). Catalysed by beta-glucosidase: 125163314.
  Long-chain acyl-CoA <=> Long-chain fatty acid. Long-chain acyl-CoA + H2O <=> Long-chain fatty acid + CoA (R09450, EC 3.1.2.2). Catalysed by acyl-coenzyme A thioesterase 1/2/4: ACOT4 (125168410), 125168810; acyl-coenzyme A thioesterase THEM4: THEM4 (125159504); acyl-coenzyme A thioesterase 7: ACOT7 (125173551); acyl-coenzyme A thioesterase THEM5: THEM5 (125159510).
  Long-chain acyl-CoA <=> Long-chain alcohol. Long-chain acyl-CoA + 2 NADPH + 2 H+ <=> Long-chain alcohol + 2 NADP+ + CoA (R10104, EC 1.2.1.84). Catalysed by alcohol-forming fatty acyl-CoA reductase: FAR2 (125169943), FAR1 (125176083).
  Prunasin <=> Amygdalin. Prunasin + D-Glucose <=> Amygdalin + H2O (R02985, EC 3.2.1.21). Catalysed by beta-glucosidase: 125163314.
  (S)-3-Hydroxybutanoyl-CoA <=> Crotonoyl-CoA. (S)-3-Hydroxybutanoyl-CoA <=> Crotonoyl-CoA + H2O (R03026, EC 4.2.1.17). Catalysed by enoyl-CoA hydratase: ECHS1 (125147880); enoyl-CoA hydratase / 3-hydroxyacyl-CoA dehydrogenase / 3,2-trans-enoyl-CoA isomerase: EHHADH; enoyl-CoA hydratase / long-chain 3-hydroxyacyl-CoA dehydrogenase: HADHA (125161693).
  (S)-2-Methylbutanoyl-CoA <=> 2-Methylbut-2-enoyl-CoA. (S)-2-Methylbutanoyl-CoA + Acceptor <=> 2-Methylbut-2-enoyl-CoA + Reduced acceptor (R03172, EC 1.3.8.1, 1.3.8.5, 1.3.8.7). Catalysed by butyryl-CoA dehydrogenase: ACADS; acyl-CoA dehydrogenase: ACADM; short-chain 2-methylacyl-CoA dehydrogenase: ACADSB.
  Links (S)-2-Methylbutanoyl-CoA and CoA. (S)-2-Methylbutanoyl-CoA + Enzyme N6-(dihydrolipoyl)lysine <=> CoA + [Dihydrolipoyllysine-residue (2-methylpropanoyl)transferase] S-(2-methylbutanoyl)dihydrolipoyllysine (R03174, EC 2.3.1.168). Catalysed by 2-oxoisovalerate dehydrogenase E2 component (dihydrolipoyl transacylase): DBT (125173034).
  Lathosterol <=> 5alpha-Cholest-8-en-3beta-ol (R03353, EC 5.3.3.5). Catalysed by cholestenol Delta-isomerase: EBP.
  Calcidiol <=> Vitamin D3. Calcidiol + [Oxidized NADPH---hemoprotein reductase] + H2O <=> Vitamin D3 + [Reduced NADPH---hemoprotein reductase] + Oxygen (R03611, EC 1.14.14.24). Catalysed by vitamin D 25-hydroxylase: 125147201.
  5-Phosphoribosylamine <=> 5'-Phosphoribosylglycinamide. ATP + 5-Phosphoribosylamine + Glycine <=> ADP + Orthophosphate + 5'-Phosphoribosylglycinamide (R04144, EC 6.3.4.13). Catalysed by phosphoribosylamine--glycine ligase / phosphoribosylglycinamide formyltransferase / phosphoribosylformylglycinamidine cyclo-ligase: GART (125174755).
  5'-Phosphoribosylglycinamide <=> 5'-Phosphoribosyl-N-formylglycinamide. 10-Formyltetrahydrofolate + 5'-Phosphoribosylglycinamide <=> Tetrahydrofolate + 5'-Phosphoribosyl-N-formylglycinamide (R04325, EC 2.1.2.2). Catalysed by phosphoribosylamine--glycine ligase / phosphoribosylglycinamide formyltransferase / phosphoribosylformylglycinamidine cyclo-ligase: GART.
  5'-Phosphoribosyl-N-formylglycinamide <=> 2-(Formamido)-N1-(5'-phosphoribosyl)acetamidine. ATP + 5'-Phosphoribosyl-N-formylglycinamide + L-Glutamine + H2O <=> ADP + Orthophosphate + 2-(Formamido)-N1-(5'-phosphoribosyl)acetamidine + L-Glutamate (R04463, EC 6.3.5.3). Catalysed by phosphoribosylformylglycinamidine synthase: PFAS (125151887).
  2-(Formamido)-N1-(5'-phosphoribosyl)acetamidine <=> Aminoimidazole ribotide. ATP + 2-(Formamido)-N1-(5'-phosphoribosyl)acetamidine <=> ADP + Orthophosphate + Aminoimidazole ribotide (R04208, EC 6.3.3.1). Catalysed by phosphoribosylamine--glycine ligase / phosphoribosylglycinamide formyltransferase / phosphoribosylformylglycinamidine cyclo-ligase: GART.
  1-(5-Phospho-D-ribosyl)-5-amino-4-imidazolecarboxylate <=> Aminoimidazole ribotide. 1-(5-Phospho-D-ribosyl)-5-amino-4-imidazolecarboxylate <=> Aminoimidazole ribotide + CO2 (R04209, EC 4.1.1.21). Catalysed by phosphoribosylaminoimidazole carboxylase / phosphoribosylaminoimidazole-succinocarboxamide synthase: PAICS (125163377).
  1-(5-Phospho-D-ribosyl)-5-amino-4-imidazolecarboxylate <=> 1-(5'-Phosphoribosyl)-5-amino-4-(N-succinocarboxamide)-imidazole. ATP + 1-(5-Phospho-D-ribosyl)-5-amino-4-imidazolecarboxylate + L-Aspartate <=> ADP + Orthophosphate + 1-(5'-Phosphoribosyl)-5-amino-4-(N-succinocarboxamide)-imidazole (R04591, EC 6.3.2.6). Catalysed by phosphoribosylaminoimidazole carboxylase / phosphoribosylaminoimidazole-succinocarboxamide synthase: PAICS.
  1-(5'-Phosphoribosyl)-5-amino-4-(N-succinocarboxamide)-imidazole <=> 1-(5'-Phosphoribosyl)-5-amino-4-imidazolecarboxamide. 1-(5'-Phosphoribosyl)-5-amino-4-(N-succinocarboxamide)-imidazole <=> Fumarate + 1-(5'-Phosphoribosyl)-5-amino-4-imidazolecarboxamide (R04559, EC 4.3.2.2). Catalysed by adenylosuccinate lyase: ADSL (125170503).
  1-(5'-Phosphoribosyl)-5-amino-4-imidazolecarboxamide <=> 1-(5'-Phosphoribosyl)-5-formamido-4-imidazolecarboxamide. 10-Formyltetrahydrofolate + 1-(5'-Phosphoribosyl)-5-amino-4-imidazolecarboxamide <=> Tetrahydrofolate + 1-(5'-Phosphoribosyl)-5-formamido-4-imidazolecarboxamide (R04560, EC 2.1.2.3). Catalysed by phosphoribosylaminoimidazolecarboxamide formyltransferase / IMP cyclohydrolase: ATIC.
  (2S,3S)-3-Hydroxy-2-methylbutanoyl-CoA <=> 2-Methylacetoacetyl-CoA. (2S,3S)-3-Hydroxy-2-methylbutanoyl-CoA + NAD+ <=> 2-Methylacetoacetyl-CoA + NADH + H+ (R04203, EC 1.1.1.178, 1.1.1.35). Catalysed by 3-hydroxyacyl-CoA dehydrogenase: HADH; enoyl-CoA hydratase / 3-hydroxyacyl-CoA dehydrogenase / 3,2-trans-enoyl-CoA isomerase: EHHADH; 3-hydroxyacyl-CoA dehydrogenase / 3-hydroxy-2-methylbutyryl-CoA dehydrogenase: HSD17B10 (125157292).
  (2S,3S)-3-Hydroxy-2-methylbutanoyl-CoA <=> 2-Methylbut-2-enoyl-CoA. (2S,3S)-3-Hydroxy-2-methylbutanoyl-CoA <=> 2-Methylbut-2-enoyl-CoA + H2O (R04204, EC 4.2.1.17). Catalysed by enoyl-CoA hydratase: ECHS1; enoyl-CoA hydratase / 3-hydroxyacyl-CoA dehydrogenase / 3,2-trans-enoyl-CoA isomerase: EHHADH; enoyl-CoA hydratase / long-chain 3-hydroxyacyl-CoA dehydrogenase: HADHA.
  Lathosterol <=> 7-Dehydrocholesterol. Lathosterol + 2 Ferrocytochrome b5 + Oxygen + 2 H+ <=> 7-Dehydrocholesterol + 2 Ferricytochrome b5 + 2 H2O (R07215, EC 1.14.19.20). Catalysed by Delta7-sterol 5-desaturase: SC5D.
  1,7-Dimethylxanthine <=> Caffeine. Caffeine + NADPH + Oxygen + H+ <=> 1,7-Dimethylxanthine + NADP+ + Formaldehyde + H2O (R07939, EC 1.14.14.1). Catalysed by cytochrome P450 family 1 subfamily A2: 125168378.
  1,7-Dimethylxanthine <=> 5-Acetylamino-6-formylamino-3-methyluracil (R07940, EC 2.3.1.5). Catalysed by arylamine N-acetyltransferase: 125163242.
  1,7-Dimethylxanthine <=> 1,7-Dimethyluric acid. 1,7-Dimethylxanthine + Oxygen + H2O <=> 1,7-Dimethyluric acid + Hydrogen peroxide (R07977, EC 1.17.3.2). Catalysed by xanthine dehydrogenase/oxidase: 125162181, XDH (125162193).
  alpha-D-Glucose <=> alpha-D-Glucose 6-phosphate. alpha-D-Glucose + ADP <=> alpha-D-Glucose 6-phosphate + AMP (R09085, EC 2.7.1.147). Catalysed by ADP-dependent glucokinase: ADPGK.
  Very-long-chain (3R)-3-hydroxyacyl-CoA <=> Very-long-chain 3-oxoacyl-CoA. Very-long-chain (3R)-3-hydroxyacyl-CoA + NADP+ <=> Very-long-chain 3-oxoacyl-CoA + NADPH + H+ (R10826, EC 1.1.1.330). Catalysed by 17beta-estradiol 17-dehydrogenase / very-long-chain 3-oxoacyl-CoA reductase: HSD17B12 (125176501).
  Very-long-chain (3R)-3-hydroxyacyl-CoA <=> Very-long-chain trans-2,3-dehydroacyl-CoA. Very-long-chain (3R)-3-hydroxyacyl-CoA <=> Very-long-chain trans-2,3-dehydroacyl-CoA + H2O (R10827, EC 4.2.1.134). Catalysed by very-long-chain (3R)-3-hydroxyacyl-CoA dehydratase: HACD4 (125149844), HACD3 (125168261), HACD1 (125170280), HACD2 (125175031).
  Very-long-chain trans-2,3-dehydroacyl-CoA <=> Very-long-chain acyl-CoA. Very-long-chain acyl-CoA + NADP+ <=> Very-long-chain trans-2,3-dehydroacyl-CoA + NADPH + H+ (R10828, EC 1.3.1.93). Catalysed by very-long-chain enoyl-CoA reductase: TECR (125156398).
  UDP-glucose <=> D-Glucose 1-phosphate. UDP-glucose + H2O <=> UMP + D-Glucose 1-phosphate (R00287, EC 3.6.1.9). Catalysed by ectonucleotide pyrophosphatase/phosphodiesterase family member 1/3: ENPP3 (125165769), ENPP1 (125166264).
  UDP-glucose <=> D-Glucose 1-phosphate. UTP + D-Glucose 1-phosphate <=> Diphosphate + UDP-glucose (R00289, EC 2.7.7.9). Catalysed by UTP--glucose-1-phosphate uridylyltransferase: UGP2 (125161937).
  UDP-glucose <=> Amylose. UDP-glucose + Amylose <=> UDP + Amylose (R00292, EC 2.4.1.11). Catalysed by glycogen synthase: GYS1 (125153000), GYS2 (125170279); glycogenin: GYG2 (125159256), GYG1 (125175220).
  D-Fructose <=> D-Fructose 6-phosphate. ATP + D-Fructose <=> ADP + D-Fructose 6-phosphate (R00760, EC 2.7.1.1). Catalysed by hexokinase: HK1, HKDC1, HK3, HK2.
  Sucrose <=> D-Fructose. Sucrose + H2O <=> D-Fructose + D-Glucose (R00801, EC 3.2.1.10, 3.2.1.20, 3.2.1.48). Catalysed by sucrase-isomaltase: SI (125175012); maltase-glucoamylase: MGAM (125151689), 125154018; lysosomal alpha-glucosidase: GAA (125151790); neutral alpha-glucosidase C: GANC (125167298).
  (S)-3-Methyl-2-oxopentanoic acid + Enzyme N6-(lipoyl)lysine <=> [Dihydrolipoyllysine-residue (2-methylpropanoyl)transferase] S-(2-methylbutanoyl)dihydrolipoyllysine + CO2 (R04225, EC 1.2.4.4). Catalysed by 2-oxoisovalerate dehydrogenase E1 component subunit alpha: BCKDHA (125152851); 2-oxoisovalerate dehydrogenase E1 component subunit beta: BCKDHB (125166702).
  Episterol + 2 Ferrocytochrome b5 + Oxygen + 2 H+ <=> 5,7,24(28)-Ergostatrienol + 2 Ferricytochrome b5 + 2 H2O (R07505). Catalysed by Delta7-sterol 5-desaturase: SC5D.
  Enzyme N6-(dihydrolipoyl)lysine + NAD+ <=> Enzyme N6-(lipoyl)lysine + NADH + H+ (R07618, EC 1.8.1.4). Catalysed by dihydrolipoyl dehydrogenase: DLD.

Other genes on the map
  PDHX (125176382): dihydrolipoamide dehydrogenase-binding protein of pyruvate dehydrogenase complex [K13997]
  BPNT2 (125156233): Golgi-resident PAP phosphatase [K15759; EC 3.1.3.7]

This pathway is Biosynthesis of secondary metabolites - Prionailurus viverrinus (fishing cat).
KEGG pathway pviv01110

Modules complete in this genome
  C10-C20 isoprenoid biosynthesis, non-plant eukaryotes (M00367)
  C5 isoprenoid biosynthesis, mevalonate pathway (M00095)
  Heme biosynthesis, animals and fungi, glycine => heme (M00868)
